Generic genome-scale metabolic model of Homo sapiens (QuantitativeBiology/ai-hackathon-humangem): Amino sugar and nucleotide sugar metabolism
Organism: Homo sapiens
38 reactions and 31 genes.

1. chitin-component hydrolysis (MAR03986), EC 3.2.1.14
   2 chitin-component + H2O -> chitobiose  (extracellular)
   Genes: CHIT1 or CHIA
   Evidence: PMID 17267599

2. chitobiose N-acetylglucosaminohydrolase (MAR03988), EC 3.2.1.52
   chitobiose + H2O -> 2 N-acetylglucosamine  (lysosome)
   Genes: HEXB or HEXD or HEXA
   Evidence: PMID 10481922, 2423070, 6219664, 758959

3. UDP-D-glucuronate carboxy-lyase (UDP-D-xylose-forming) (MAR04124), EC 4.1.1.35
   H+ + UDP-glucuronate -> CO2 + UDP-xylose  (endoplasmic reticulum)
   Genes: UXS1
   Evidence: PMID 11877387

4. ATP:D-glucosamine 6-phosphotransferase (MAR04494), EC 2.7.1.1
   ATP + glucosamine -> ADP + glucosamine-6-phosphate + H+  (cytosol)
   Genes: GCK or HKDC1 or HK1 or HK2 or HK3
   Evidence: PMID 16906315, 7061426, 7150652, 8717435

5. D-glucosamine-6-phosphate aminohydrolase (ketol isomerizing) (MAR04299), EC 3.5.99.6
   glucosamine-6-phosphate + H2O -> fructose-6-phosphate + H+ + NH3  (cytosol)
   Genes: GNPDA1 or GNPDA2
   Evidence: PMID 10481053, 12965206, 14484386, 7577655

6. L-glutamine:D-fructose-6-phosphate isomerase (deaminating) (MAR04300), EC 2.6.1.16
   fructose-6-phosphate + glutamine -> glucosamine-6-phosphate + glutamate  (cytosol)
   Genes: GFPT2 or GFPT1
   Evidence: PMID 10806197, 1247594

7. acetyl-CoA:D-glucosamine-6-phosphate N-acetyltransferase (MAR04628), EC 2.3.1.4
   acetyl-CoA + glucosamine-6-phosphate -> CoA + H+ + N-acetylglucosamine-6-phosphate  (cytosol)
   Genes: GNPNAT1
   Evidence: PMID 10777580, 13428743, 2390284

8. N-Acetyl-D-glucosamine-6-phosphate amidohydrolase (MAR04629), EC 3.5.1.25
   H2O + N-acetylglucosamine-6-phosphate -> acetate + glucosamine-6-phosphate  (cytosol)
   Genes: AMDHD2 or CEMP1

9. phosphoglucomutase (N-acetylglucosamine-6-phosphate) (MAR04631), EC 5.4.2.3
   N-acetylglucosamine-6-phosphate -> N-acetylglucosamine-1-phosphate  (cytosol)
   Genes: PGM3
   Evidence: PMID 11004509, 1149741

10. UDP-N-acetylglucosamine diphosphorylase (N-acetylglucosamine-1-phosphate) (MAR04158), EC 2.7.7.23
   H+ + N-acetylglucosamine-1-phosphate + UTP -> PPi + UDP-N-acetylglucosamine  (cytosol)
   Genes: UAP1 or UAP1L1
   Evidence: PMID 6303311

11. UDP-N-acetyl-D-glucosamine 4-epimerase (MAR04159), EC 5.1.3.7
   UDP-N-acetyl-D-galactosamine <-> UDP-N-acetylglucosamine  (cytosol)
   Genes: GALE
   Evidence: PMID 11841944, 2820646, 656081

12. UDP-N-acetyl-D-glucosamine 2-epimerase (MAR04526), EC 5.1.3.14
   H2O + UDP-N-acetylglucosamine -> H+ + N-acetyl-D-mannosamine + UDP  (cytosol)
   Genes: GNE
   Evidence: PMID 10431835, 15748884, 3740419, 4337336, 5063602, 5417402, 9305887, 9305888

13. N-acetyl-D-glucosamine 2-epimerase (MAR04527), EC 5.1.3.8
   N-acetyl-D-mannosamine <-> N-acetylglucosamine  (cytosol)
   Genes: RENBP
   Evidence: PMID 10502668, 11098137, 3977862, 3995085, 6303311, 9990133

14. ATP:N-acetyl-D-glucosamine 6-phosphotransferase (MAR04524), EC 2.7.1.59
   ATP + N-acetylglucosamine -> ADP + H+ + N-acetylglucosamine-6-phosphate  (cytosol)
   Genes: NAGK
   Evidence: PMID 10824116, 9523722

15. ATP:N-acyl-D-mannosamine 6-phosphotransferase (MAR04528), EC 2.7.1.60
   ATP + N-acetyl-D-mannosamine -> ADP + H+ + N-acetylmannosamine-6-phosphate  (cytosol)
   Genes: GNE
   Evidence: PMID 10431835, 6303311

16. N-acetylneuraminate synthase (MAR04529), EC 2.5.1.56, 2.5.1.57
   H2O + N-acetylmannosamine-6-phosphate + PEP -> N-acetylneuraminate-9-phosphate + Pi  (cytosol)
   Genes: NANS
   Evidence: PMID 10749855, 11886839, 3977862, 6093772

17. N-Acetylneuraminate 9-phosphate phosphohydrolase (MAR04530), EC 3.1.3.29
   H2O + N-acetylneuraminate-9-phosphate -> N-acetylneuraminate + Pi  (cytosol)
   Genes: NANP
   Evidence: PMID 16237198, 6093772, 6651781

18. CMP-N-acetylneuraminate monooxygenase (N-acetylneuraminate) (MAR04531), EC 1.14.18.2
   H+ + N-acetylneuraminate + NADH + O2 -> H2O + NAD+ + neungc  (cytosol)
   Evidence: PMID 11522391, 12192086

19. CTP:N-glycoloylneuraminate cytidylyltransferase (MAR04532), EC 2.7.7.43
   CTP + neungc -> CMP-neuNGc + PPi  (cytosol)
   Genes: CMAS
   Evidence: PMID 1577759, 422125, 4288894, 4803836, 9689047

20. CMP-N-acetylneuraminate monooxygenase (CMP-neuNGc) (MAR04533), EC 1.14.18.2
   CMP-neuNGc + H2O + NAD+ -> CMP-N-acetylneuraminate + H+ + NADH + O2  (cytosol)
   Evidence: PMID 11211935, 2249689, 8112313

21. CMP-N-acetylneuraminate monooxygenase (CMP-neuNGc) (MAR04534), EC 1.14.18.2
   CMP-neuNGc + H2O + NADP+ -> CMP-N-acetylneuraminate + H+ + NADPH + O2  (cytosol)
   Evidence: PMID 10052592, 1964451, 2249689

22. N-Acetylneuraminate pyruvate-lyase (N-acetyl-D-mannosamine-forming) (MAR08373), EC 4.1.3.3
   N-acetyl-D-mannosamine + pyruvate <-> N-acetylneuraminate  (cytosol)
   Genes: NPL

23. CTP:N-acetylneuraminate cytidylyltransferase (MAR08377), EC 2.7.7.43
   CTP + N-acetylneuraminate -> CMP-N-acetylneuraminate + PPi  (cytosol)
   Genes: CMAS

24. UDP-N-acetyl-D-glucosamine 2-epimerase (MAR04525), EC 5.1.3.14
   H2O + UDP-N-acetylglucosamine -> H+ + N-acetyl-D-mannosamine + UDP  (endoplasmic reticulum)
   Genes: GNE
   Evidence: PMID 10431835, 15748884, 3740419, 4337336, 5063602, 5417402, 9305887, 9305888

25. CTP:N-acetylneuraminate cytidylyltransferase (MAR04536), EC 2.7.7.43
   CTP + N-acetylneuraminate -> CMP-N-acetylneuraminate + PPi  (nucleus)
   Genes: CMAS
   Evidence: PMID 6084482, 9689047

26. dTTP:alpha-D-glucose-1-phosphate thymidylyltransferase (MAR07696)
   dTTP + glucose-1-phosphate + H+ -> dTDP-glucose + PPi  (cytosol)

27. dTDPglucose 4,6-hydro-lyase (MAR07697), EC 4.2.1.46
   dTDP-glucose -> 4,6-dideoxy-4-oxo-dTDP-D-glucose + H2O  (cytosol)
   Genes: TGDS

28. dTDP-4-dehydro-6-deoxy-alpha-D-glucose 3,5-epimerase (MAR08674)
   4,6-dideoxy-4-oxo-dTDP-D-glucose -> dTDP-4-dehydro-6-deoxy-L-mannose  (cytosol)

29. dTDP-beta-L-rhamnose:NADP+ 4-oxidoreductase (MAR08675)
   dTDP-4-dehydro-6-deoxy-L-mannose + H+ + NADPH -> dTDP-6-deoxy-L-mannose + NADP+  (cytosol)

30. dTDPglucose 4-epimerase (MAR07698), EC 5.1.3.2
   dTDP-galactose <-> dTDP-glucose  (cytosol)
   Genes: GALE

31. N-acetylgalactosamine phosphorylation (MAR08366)
   ATP + N-acetylgalactosamine -> ADP + H+ + N-acetylgalactosamine-1-phosphate  (cytosol)

32. UTP:N-acetyl-alpha-D-galactosamine-1-phosphate uridylyltransferase (MAR08368)
   H+ + N-acetylgalactosamine-1-phosphate + UTP -> PPi + UDP-N-acetyl-D-galactosamine  (cytosol)

33. ITP to IDP conversion (MAR08367)
   ITP + N-acetylgalactosamine -> H+ + IDP + N-acetylgalactosamine-1-phosphate  (cytosol)

34. N-acetylneuraminate synthase (mannose-6-phosphate) (MAR08371), EC 2.5.1.-
   H2O + mannose-6-phosphate + PEP -> 3-deoxy-D-glycero-D-galacto-2-nonulosonic acid-9-phosphate + Pi  (cytosol)
   Genes: NANS

35. 3-deoxy-D-glycero-D-galacto-2-nonulosonic acid-9-phosphate hydrolysis (MAR08372)
   3-deoxy-D-glycero-D-galacto-2-nonulosonic acid-9-phosphate + H2O -> 3-deoxy-D-glycero-D-galacto-2-nonulosonic acid + Pi  (cytosol)

36. chitobiose N-acetylglucosaminohydrolase (MAR08375), EC 3.2.1.14
   chitin-component + H2O -> N-acetylglucosamine  (cytosol)
   Genes: MANSC1 or CHIT1 or CHIA

37. chitobiose N-acetylglucosaminohydrolase (MAR08376), EC 3.2.1.14
   chitin-component + H2O -> N-acetylglucosamine  (extracellular)
   Genes: CHIA

38. UDP-D-glucuronate carboxy-lyase (UDP-D-xylose-forming) (MAR08672), EC 4.1.1.35
   H+ + UDP-glucuronate -> CO2 + UDP-xylose  (Golgi apparatus)
   Genes: UXS1